Path2Models BMID000000141360: Ascorbate and aldarate metabolism
Organism: Flavobacterium columnare (strain ATCC 49512 / CIP 103533 / TG 44/87)
1 reaction and 2 genes.
The model assigns no subsystems; reactions are grouped by the KEGG pathway of their KEGG reaction, so a group may be only a fragment of its pathway. Arrows are two-way because the pipeline did not curate directions.

reaction | equation | compartment | EC | gene rule | PMID
UDP-glucose:NAD+ 6-oxidoreductase | H2O + UDP-D-glucose(2-) + 2 NAD(+) <-> 3 H(+) + 2 NADH(2-) + UDP-alpha-D-glucuronate(3-) | intracellular | 1.1.1.22 | FCOL_03645 or MetaCyc_GHZN_744_MONOMER | -